One subsystem of Clostridium sp. L2-50 (cgj-tang/MAMBO_MCMC_run), a genome-scale metabolic model of Clostridium sp.: 15 reactions and 3 genes.
The model file names no subsystems; reactions are grouped by the subsystem or pathway that their identifiers have in BiGG, VMH, KEGG or MetaCyc, so a group may be only a fragment of its pathway.

reaction | equation | compartment | EC | gene rule | PMID
Hydrolysis of L-alanyl-L-aspartate | L-alanyl-L-aspartate + Water ⇌ L-alanine + L-aspartate(1-) | cytosol | 3.4.11.23 | 0000000.0.peg.1484 [g55] or 0000000.0.peg.2291 [g56] or 0000000.0.peg.623 [g57] | -
Hydrolysis of L-alanyl-L-glutamine | L-alanyl-L-glutamine + Water ⇌ L-alanine + L-glutamine | cytosol | 3.4.11.23 | 0000000.0.peg.1484 [g55] or 0000000.0.peg.2291 [g56] or 0000000.0.peg.623 [g57] | -
Hydrolysis of L-alanyl-L-glutamate | L-alanyl-L-glutamate + Water ⇌ L-alanine + L-glutamate(1-) | cytosol | 3.4.11.23 | 0000000.0.peg.1484 [g55] or 0000000.0.peg.2291 [g56] or 0000000.0.peg.623 [g57] | -
Hydrolysis of L-alanylglycine | L-alanylglycine + Water ⇌ L-alanine + Glycine | cytosol | 3.4.11.23 | 0000000.0.peg.1484 [g55] or 0000000.0.peg.2291 [g56] or 0000000.0.peg.623 [g57] | -
Hydrolysis of L-alanyl-L-histidine | L-alanyl-L-histidine + Water ⇌ L-alanine + L-histidine | cytosol | 3.4.11.23 | 0000000.0.peg.1484 [g55] or 0000000.0.peg.2291 [g56] or 0000000.0.peg.623 [g57] | -
Hydrolysis of L-alanyl-L-leucine | L-alanyl-L-leucine + Water ⇌ L-alanine + L-leucine | cytosol | 3.4.11.23 | 0000000.0.peg.1484 [g55] or 0000000.0.peg.2291 [g56] or 0000000.0.peg.623 [g57] | -
Hydrolysis of L-alanyl-L-threonine | L-alanyl-L-threonine + Water ⇌ L-alanine + L-threonine | cytosol | 3.4.11.23 | 0000000.0.peg.1484 [g55] or 0000000.0.peg.2291 [g56] or 0000000.0.peg.623 [g57] | -
Hydrolysis of L-methionyl-L-alanine | Water + L-methionyl-L-alanine ⇌ L-alanine + L-methionine | cytosol | 3.4.11.23 | 0000000.0.peg.1484 [g55] or 0000000.0.peg.2291 [g56] or 0000000.0.peg.623 [g57] | -
Hydrolysis of Glycyl-L-methionine | Glycyl-L-methionine + Water ⇌ Glycine + L-methionine | cytosol | 3.4.11.23 | 0000000.0.peg.1484 [g55] or 0000000.0.peg.2291 [g56] or 0000000.0.peg.623 [g57] | -
Hydrolysis of Glycyl-L-asparagine | Glycyl-L-asparagine + Water ⇌ L-asparagine + Glycine | cytosol | 3.4.11.23 | 0000000.0.peg.1484 [g55] or 0000000.0.peg.2291 [g56] or 0000000.0.peg.623 [g57] | -
Hydrolysis of Glycyl-L-aspartate | Glycyl-L-aspartate + Water ⇌ L-aspartate(1-) + Glycine | cytosol | 3.4.11.23 | 0000000.0.peg.1484 [g55] or 0000000.0.peg.2291 [g56] or 0000000.0.peg.623 [g57] | -
Hydrolysis of Glycyl-L-glutamine | Glycyl-L-glutamine + Water ⇌ L-glutamine + Glycine | cytosol | 3.4.11.23 | 0000000.0.peg.1484 [g55] or 0000000.0.peg.2291 [g56] or 0000000.0.peg.623 [g57] | -
Hydrolysis of Glycyl-L-glutamate | Glycyl-L-glutamate + Water ⇌ L-glutamate(1-) + Glycine | cytosol | 3.4.11.23 | 0000000.0.peg.1484 [g55] or 0000000.0.peg.2291 [g56] or 0000000.0.peg.623 [g57] | -
Hydrolysis of Glycyl-L-tyrosine | Glycyl-L-tyrosine + Water ⇌ Glycine + L-tyrosine | cytosol | 3.4.11.23 | 0000000.0.peg.1484 [g55] or 0000000.0.peg.2291 [g56] or 0000000.0.peg.623 [g57] | -
Gly-Cys aminopeptidase | Gly-Cys + Water → L-cysteine + Glycine | cytosol | - | 0000000.0.peg.1484 [g55] or 0000000.0.peg.2291 [g56] or 0000000.0.peg.623 [g57] | -

Genes: 0000000.0.peg.1484, 0000000.0.peg.2291, 0000000.0.peg.623

Subsystem: Peptide metabolism